AGORA 1.03 Tatumella ptyseos ATCC 33301: Citric acid cycle
Organism: Tatumella ptyseos ATCC 33301
23 reactions and 25 genes.

1. ATP-Citrate Lyase (ACITL), EC 2.3.3.8, 4.1.3.6
   ATP + Citrate + Coenzyme A -> Acetyl-CoA + ADP + Oxaloacetate + hydrogenphosphate  (cytosol)
   Genes: g.206562.CDS.2638 or g.206562.CDS.2053

2. Oxaloacetate synthase, reversible (OAASr)
   Citrate + Coenzyme A + proton <-> Acetyl-CoA + Water + Oxaloacetate  (cytosol)
   Genes: g.206562.CDS.3587 or g.206562.CDS.1047

3. (S)-Malate:FAD oxidoreductase (MALFADO)
   Flavin adenine dinucleotide oxidized + (S)-malate(2-) <-> Flavin adenine dinucleotide reduced + Oxaloacetate  (cytosol)
   Genes: g.206562.CDS.2596 or g.206562.CDS.1809

4. ITP oxaloacetate carboxy lyase adding ITP phosphoenolpyruvate forming, irreversible (OAACLi)
   ITP(3-) + Oxaloacetate -> carbon dioxide + IDP(3-) + Phosphoenolpyruvate  (cytosol)
   Genes: g.206562.CDS.3327

5. phosphoenolpyruvate carboxykinase (PPCK), EC 4.1.1.49
   ATP + Oxaloacetate -> ADP + carbon dioxide + Phosphoenolpyruvate  (cytosol)
   Genes: g.206562.CDS.2587

6. Aconitase (ACONT), EC 4.2.1.3
   Citrate <-> Isocitrate  (cytosol)
   Genes: unknown genes and g.206562.CDS.1260 and unknown gene

7. aconitase (half-reaction B, Isocitrate hydro-lyase) (ACONTb), EC 4.2.1.3
   cis-Aconitate + Water <-> Isocitrate  (cytosol)
   Genes: g.206562.CDS.1260

8. aconitase (half-reaction A, Citrate hydro-lyase) (ACONTa), EC 4.2.1.3
   Citrate <-> cis-Aconitate + Water  (cytosol)
   Genes: g.206562.CDS.1260

9. Citrate Lyase (CITL), EC 4.1.3.6
   Citrate -> acetate + Oxaloacetate  (cytosol)
   Genes: g.206562.CDS.848 or g.206562.CDS.500 or g.206562.CDS.206

10. succinate dehyrdogenase (SUCD4)
   Flavin adenine dinucleotide reduced + Ubiquinone-8 <-> Flavin adenine dinucleotide oxidized + Ubiquinol-8  (cytosol)
   Genes: (g.206562.CDS.3190 and g.206562.CDS.3261) or g.206562.CDS.3526 or g.206562.CDS.3325

11. 3-Carboxy-1-hydroxypropyl-ThPP:lipoamide (3CARLPDH)
   3-Carboxy-1-hydroxypropyl-ThPP + lipoamide <-> S-Succinyldihydrolipoamide + Thiamine diphosphate  (cytosol)
   Genes: g.206562.CDS.3188

12. 2-oxoglutarate dehydrogenase (r0163c)
   2-Oxoglutarate + proton + Thiamine diphosphate -> 3-Carboxy-1-hydroxypropyl-ThPP + carbon dioxide  (cytosol)
   Genes: g.206562.CDS.3188

13. fumarate reductase (FRD2)
   Fumarate + Menaquinol 8 -> Menaquinone 8 + Succinate  (cytosol)
   Genes: g.206562.CDS.3261 or unknown genes and g.206562.CDS.3325 and g.206562.CDS.1948 and g.206562.CDS.3526 and unknown gene) or (g.206562.CDS.3261 and g.206562.CDS.3190)

14. Malate dehydrogenase (menaquinone 8 as acceptor) (MDH3)
   (S)-malate(2-) + Menaquinone 8 -> Menaquinol 8 + Oxaloacetate  (cytosol)
   Genes: g.206562.CDS.2596 or g.206562.CDS.1809

15. succinate dehydrogenase (SUCD1), EC 1.3.5.1
   Flavin adenine dinucleotide oxidized + Succinate <-> Flavin adenine dinucleotide reduced + Fumarate  (cytosol)
   Genes: g.206562.CDS.3526 or g.206562.CDS.3325 or (g.206562.CDS.3261 and g.206562.CDS.3190 and unknown gene) or g.206562.CDS.1948

16. fumarate reductase (FRD3), EC 1.3.99.1
   2-Demethylmenaquinol 8 + Fumarate -> 2-Demethylmenaquinone 8 + Succinate  (cytosol)
   Genes: g.206562.CDS.3261 or unknown genes and g.206562.CDS.3325 and g.206562.CDS.1948 and g.206562.CDS.3526 and unknown gene) or (g.206562.CDS.3261 and g.206562.CDS.3190)

17. succinate dehydrogenase (irreversible) (SUCDi)
   Ubiquinone-8 + Succinate -> Fumarate + Ubiquinol-8  (cytosol)
   Genes: g.206562.CDS.3261 or (unknown gene and g.206562.CDS.3325 and unknown gene and g.206562.CDS.3526 and unknown gene and g.206562.CDS.1948) or (g.206562.CDS.3190 and g.206562.CDS.3261)

18. fumarate reductase (FRD7)
   Fumarate + Ubiquinol-8 -> Ubiquinone-8 + Succinate  (cytosol)

19. succinyl-CoA synthetase (ADP-forming) (SUCOAS), EC 6.2.1.5
   ATP + Coenzyme A + Succinate <-> ADP + hydrogenphosphate + Succinyl-CoA  (cytosol)
   Genes: g.206562.CDS.3362 and g.206562.CDS.3428

20. succinyl-CoA:enzyme N6-(dihydrolipoyl)lysine S-succinyltransferase, irreversible (r0556ci)
   dihydrolipoamide + Succinyl-CoA -> S-Succinyldihydrolipoamide + Coenzyme A  (cytosol)
   Genes: g.206562.CDS.3267

21. Fumarase (FUM), EC 4.2.1.2
   Fumarate + Water <-> (S)-malate(2-)  (cytosol)
   Genes: g.206562.CDS.2835 or g.206562.CDS.2216

22. Malate dehydrogenase (ubiquinone 8 as acceptor) (MDH2)
   (S)-malate(2-) + Ubiquinone-8 -> Oxaloacetate + Ubiquinol-8  (cytosol)
   Genes: g.206562.CDS.2596 or g.206562.CDS.1809

23. malic enzyme (NAD) (ME1), EC 1.1.1.38, 1.1.1.39
   (S)-malate(2-) + Nicotinamide adenine dinucleotide -> carbon dioxide + Nicotinamide adenine dinucleotide - reduced + pyruvate  (cytosol)
   Genes: g.206562.CDS.428 or g.206562.CDS.2522

Genes: g.206562.CDS.3188, g.206562.CDS.2638, g.206562.CDS.2053, g.206562.CDS.1260, g.206562.CDS.848, g.206562.CDS.500, g.206562.CDS.206, g.206562.CDS.3261, g.206562.CDS.3325, g.206562.CDS.1948, g.206562.CDS.3526, g.206562.CDS.3190, g.206562.CDS.2835, g.206562.CDS.2216, g.206562.CDS.2596, g.206562.CDS.1809, g.206562.CDS.428, g.206562.CDS.2522, g.206562.CDS.3327, g.206562.CDS.3587, g.206562.CDS.1047, g.206562.CDS.2587, g.206562.CDS.3362, g.206562.CDS.3428, g.206562.CDS.3267